AGORA2 Streptococcus mutans 15JP3: Squalene and cholesterol synthesis
Organism: Streptococcus mutans 15JP3
7 reactions and 14 genes.

reaction | equation | compartment | EC | gene rule | PMID
FDPDPL: (2E,6E)-farnesyl-diphosphate diphosphate-lyase(alpha-farnesene-forming) | Farnesyl diphosphate <=> alpha-Farnesene + Diphosphate | cytosol | - | SMU20_RS05710 or WP_002264796.1 | -
HMGCOARxi: Hydroxymethylglutaryl CoA reductase (ir) | 2 H+ + Hydroxymethylglutaryl-CoA + 2 NADH => CoA + (R)-mevalonate + 2 NAD+ | cytosol | 1.1.1.88 | SMU20_RS06815 | -
MEVK1c: Mevalonate Kinase (ATP) Cytosol | ATP + (R)-mevalonate => (R)-5-phosphonatomevalonate(3-) + ADP + H+ | cytosol | - | (WP_002265109.1 or SMU20_RS01235) or (SMU20_RS08175 or WP_002265001.1) | -
PMEVKc: Phosphomevalonate Kinase, Cytosol | (R)-5-phosphonatomevalonate(3-) + ATP => (R)-5-Diphosphomevalonate + ADP | cytosol | - | WP_002271088.1 or SMU20_RS06835 | -
DPMVDc: Diphosphomevalonate Decarboxylase, Cytosol | (R)-5-Diphosphomevalonate + ATP => ADP + CO2 + Isopentenyl diphosphate + phosphate | cytosol | - | SMU20_RS06840 or WP_002271087.1 | -
IPDDI: Isopentenyl-Diphosphate D-Isomerase | Isopentenyl diphosphate <=> Dimethylallyl diphosphate | cytosol | 5.3.3.2 | SMU20_RS06830 | -
HMGCOAS: Hydroxymethylglutaryl CoA synthase | CoA + H+ + Hydroxymethylglutaryl-CoA <=> Acetoacetyl-CoA + Acetyl-CoA + H2O | cytosol | 2.3.3.10 | SMU20_RS06810 or WP_002266471.1 | -